Valine, leucine and isoleucine degradation in Achromobacter xylosoxidans
Subsystem of Achromobacter xylosoxidans GCA_013282255.1 (cristalzucsd/Achromobacter_xylosoxidans), a genome-scale metabolic model of Achromobacter xylosoxidans. It holds 3 reactions and 7 genes.
The model file names no subsystems; reactions are grouped by the subsystem or pathway that their identifiers have in BiGG, VMH, KEGG or MetaCyc, so a group may be only a fragment of its pathway.

- ATP + Bicarbonate + 3-Methylbut-2-enoyl-CoA => H+ + ADP + Phosphate + 3-Methylglutaconyl-CoA in the cytoplasm. Methylcrotonoyl-CoA carboxylase (EC 6.4.1.4), encoded by G_QKI75822__46__1 and G_QKI75823__46__1.
- H2O + 3-Methylglutaconyl-CoA <=> Hydroxymethylglutaryl CoA in the cytoplasm. Methylglutaconyl-CoA hydratase (EC 4.2.1.18), encoded by G_QKI77762__46__1 or G_QKI74490__46__1.
- NAD+ + 4-Methyl-2-oxopentanoate + CoA <=> NADH + CO2 + Isovaleryl-CoA in the cytoplasm. 2-oxoisovalerate dehydrogenase (acylating; 4-methyl-2-oxopentaoate) (EC 1.2.1, 1.2.1.25), encoded by G_QKI77906__46__1 and G_QKI77908__46__1 and G_QKI77905__46__1 and G_QKI77906__46__1.

Genes: G_QKI75822__46__1, G_QKI75823__46__1, G_QKI77906__46__1, G_QKI77908__46__1, G_QKI77905__46__1, G_QKI77762__46__1, G_QKI74490__46__1